One subsystem of RA9 (SystemsBioinformatics/pub-data), a genome-scale metabolic model of Pseudomonas putida KT2440: 3 reactions and 7 genes.

1. 2-oxoglutaramate amidase;2-ketoglutaramate amidase;2-oxoglutaramate omega-amidase, EC 3.5.1.111
   2-oxoglutaramate + H2O -> 2-oxoglutarate + ammonium  (system)
   Genes: PP_0859 or PP_0939 or PP_4463
   Evidence: PMID 21288482

2. 4-aminobutyrate aminotransferase;gamma-aminobutyrate transaminase;4-aminobutyrate transaminase, EC 2.6.1.19
   2-oxoglutarate + 4-aminobutanoate <-> L-glutamate + succinate semialdehyde  (system)
   Genes: PP_0214 or PP_4108

3. succinate semialdehyde dehydrogenase;succinate-semialdehyde dehydrogenase (NADP+);NADP+-dependent succinate-semialdehyde dehydrogenase, EC 1.2.1.79
   NADP+ + succinate semialdehyde + H2O -> NADPH + 2 H+ + succinate  (system)
   Genes: PP_2488 or PP_4422

Subsystem: nicotine degradation I (pyridine pathway)